One subsystem of AGORA2 Escherichia coli 2770900, a genome-scale metabolic model of Escherichia coli 2770900, version 2.01: 1158 reactions (part 3 of 6).

reaction | equation | compartment | EC | gene rule | PMID
crotonobetaine diffusion extracellular to periplasm | crotonobetaine [extracellular space] <-> crotonobetaine [periplasm] | several | - | - | -
Crotonobetaine transport, periplasmatic | crotonobetaine [cytosol] -> crotonobetaine [periplasm] | several | - | - | -
Cu2+ diffusion extracellular to periplasm | Cu2+ [extracellular space] <-> Cu2+ [periplasm] | several | - | - | -
Copper transport via ABC system, periplasmatic | ATP [cytosol] + Cu2+ [periplasm] + H2O [cytosol] -> ADP [cytosol] + Cu2+ [cytosol] + H+ [cytosol] + phosphate [cytosol] | several | - | - | -
Copper export via ATPase, periplasmatic | ATP [cytosol] + Cu2+ [cytosol] + H2O [cytosol] -> ADP [cytosol] + Cu2+ [periplasm] + H+ [cytosol] + phosphate [cytosol] | several | - | - | -
cerivastatin-M1-glucuronide diffusion extracellular to periplasm | cerivastatin-M1-glucuronide [extracellular space] <-> cerivastatin-M1-glucuronide [periplasm] | several | - | - | -
Glucuronate transport in via proton symport cerivastatin-M1-glucuronide, periplasmatic | cerivastatin-M1-glucuronide [periplasm] + H+ [periplasm] -> cerivastatin-M1-glucuronide [cytosol] + H+ [cytosol] | several | - | - | -
cerivastatin-M23-glucuronide diffusion extracellular to periplasm | cerivastatin-M23-glucuronide [extracellular space] <-> cerivastatin-M23-glucuronide [periplasm] | several | - | - | -
Glucuronate transport in via proton symport cerivastatin-M23-glucuronide, periplasmatic | cerivastatin-M23-glucuronide [periplasm] + H+ [periplasm] -> cerivastatin-M23-glucuronide [cytosol] + H+ [cytosol] | several | - | - | -
Cyanate diffusion extracellular to periplasm | Cyanate [extracellular space] <-> Cyanate [periplasm] | several | - | - | -
Cyanate transport via proton symport, periplasmatic | Cyanate [periplasm] + H+ [periplasm] -> Cyanate [cytosol] + H+ [cytosol] | several | - | - | -
Cytidine diffusion extracellular to periplasm | Cytidine [extracellular space] <-> Cytidine [periplasm] | several | - | - | -
cytidine transport in via proton symport, periplasmatic | Cytidine [periplasm] + H+ [periplasm] -> Cytidine [cytosol] + H+ [cytosol] | several | - | - | -
Cytidine Transport in via Sodium Symport, periplasmatic | Cytidine [periplasm] + Sodium [periplasm] -> Cytidine [cytosol] + Sodium [cytosol] | several | - | - | -
Clonazepam diffusion extracellular to periplasm | Clonazepam [extracellular space] <-> Clonazepam [periplasm] | several | - | - | -
Deaminated Amiodarone Glucuronide (M14) diffusion extracellular to periplasm | Deaminated Amiodarone Glucuronide (M14) [extracellular space] <-> Deaminated Amiodarone Glucuronide (M14) [periplasm] | several | - | - | -
Glucuronate transport in via proton symport Deaminated Amiodarone Glucuronide (M14), periplasmatic | Deaminated Amiodarone Glucuronide (M14) [periplasm] + H+ [periplasm] -> Deaminated Amiodarone Glucuronide (M14) [cytosol] + H+ [cytosol] | several | - | - | -
beta-glucuronidase reaction product export Deaminated Amiodarone (M5), periplasmatic | Deaminated Amiodarone (M5) [cytosol] -> Deaminated Amiodarone (M5) [periplasm] | several | - | - | -
Deaminated Amiodarone (M5) diffusion extracellular to periplasm | Deaminated Amiodarone (M5) [extracellular space] <-> Deaminated Amiodarone (M5) [periplasm] | several | - | - | -
2-deoxyadenosine diffusion extracellular to periplasm | 2-deoxyadenosine [extracellular space] <-> 2-deoxyadenosine [periplasm] | several | - | - | -
deoxyadenosine transport in via proton symport reversible, periplasmatic | 2-deoxyadenosine [periplasm] + H+ [periplasm] <-> 2-deoxyadenosine [cytosol] + H+ [cytosol] | several | - | - | -
Diclofenac Acyl Glucuronide diffusion extracellular to periplasm | Diclofenac Acyl Glucuronide [extracellular space] <-> Diclofenac Acyl Glucuronide [periplasm] | several | - | - | -
Glucuronate transport in via proton symport Diclofenac Acyl Glucuronide, periplasmatic | Diclofenac Acyl Glucuronide [periplasm] + H+ [periplasm] -> Diclofenac Acyl Glucuronide [cytosol] + H+ [cytosol] | several | - | - | -
beta-glucuronidase reaction product export Diclofenac, periplasmatic | Diclofenac [cytosol] -> Diclofenac [periplasm] | several | - | - | -
Diclofenac diffusion extracellular to periplasm | Diclofenac [extracellular space] <-> Diclofenac [periplasm] | several | - | - | -
deoxycholic acid diffusion extracellular to periplasm | deoxycholic acid [extracellular space] <-> deoxycholic acid [periplasm] | several | - | - | -
Deoxycytidine diffusion extracellular to periplasm | Deoxycytidine [extracellular space] <-> Deoxycytidine [periplasm] | several | - | - | -
deoxycytidine transport in via proton symport reversible, periplasmatic | Deoxycytidine [periplasm] + H+ [periplasm] <-> Deoxycytidine [cytosol] + H+ [cytosol] | several | - | - | -
Di-N-Desethylamiodarone Glucuronide Conjugate (DDEA_Glc)  diffusion extracellular to periplasm | Di-N-Desethylamiodarone Glucuronide Conjugate (DDEA_Glc) [extracellular space] <-> Di-N-Desethylamiodarone Glucuronide Conjugate (DDEA_Glc) [periplasm] | several | - | - | -
Glucuronate transport in via proton symport Di-N-Desethylamiodarone Glucuronide Conjugate (DDEA_Glc), periplasmatic | Di-N-Desethylamiodarone Glucuronide Conjugate (DDEA_Glc) [periplasm] + H+ [periplasm] -> Di-N-Desethylamiodarone Glucuronide Conjugate (DDEA_Glc) [cytosol] + H+ [cytosol] | several | - | - | -
beta-glucuronidase reaction product export Di-N-Desethylamiodarone (DDEA), periplasmatic | Di-N-Desethylamiodarone (DDEA) [cytosol] -> Di-N-Desethylamiodarone (DDEA) [periplasm] | several | - | - | -
Di-N-Desethylamiodarone (DDEA)  diffusion extracellular to periplasm | Di-N-Desethylamiodarone (DDEA) [extracellular space] <-> Di-N-Desethylamiodarone (DDEA) [periplasm] | several | - | - | -
Desmethylastemozole Glucuronide diffusion extracellular to periplasm | Desmethylastemozole Glucuronide [extracellular space] <-> Desmethylastemozole Glucuronide [periplasm] | several | - | - | -
Glucuronate transport in via proton symport Desmethylastemozole Glucuronide, periplasmatic | Desmethylastemozole Glucuronide [periplasm] + H+ [periplasm] -> Desmethylastemozole Glucuronide [cytosol] + H+ [cytosol] | several | - | - | -
beta-glucuronidase reaction product export Desmethylastemizole, periplasmatic | Desmethylastemizole [cytosol] -> Desmethylastemizole [periplasm] | several | - | - | -
Desmethylastemizole diffusion extracellular to periplasm | Desmethylastemizole [extracellular space] <-> Desmethylastemizole [periplasm] | several | - | - | -
Gemcitabine diffusion extracellular to periplasm | Gemcitabine [extracellular space] <-> Gemcitabine [periplasm] | several | - | - | -
Cytidine Deaminase (Gemcitabine), periplasmatic | Gemcitabine + H2O + H+ -> 2,2-Difluorodeoxyuridine + Ammonium | periplasm | - | - | -
2,2-Difluorodeoxyuridine diffusion extracellular to periplasm | 2,2-Difluorodeoxyuridine [extracellular space] <-> 2,2-Difluorodeoxyuridine [periplasm] | several | - | - | -
glycochenodeoxycholate diffusion extracellular to periplasm | glycochenodeoxycholate [extracellular space] <-> glycochenodeoxycholate [periplasm] | several | - | - | -
Deoxyguanosine diffusion extracellular to periplasm | Deoxyguanosine [extracellular space] <-> Deoxyguanosine [periplasm] | several | - | - | -
deoxyguanosine transport in via proton symport, periplasmatic | Deoxyguanosine [periplasm] + H+ [periplasm] -> Deoxyguanosine [cytosol] + H+ [cytosol] | several | - | - | -
5,6-Dihydro-5-fluorouracil diffusion extracellular to periplasm | 5,6-Dihydro-5-fluorouracil [extracellular space] <-> 5,6-Dihydro-5-fluorouracil [periplasm] | several | - | - | -
5,6-Dihydro 5-Fluoro Uracil Transport via Faciliated Diffusion, periplasmatic | 5,6-Dihydro-5-fluorouracil [periplasm] <-> 5,6-Dihydro-5-fluorouracil [cytosol] | several | - | - | -
2,3-dihydroxicinnamic acid diffusion extracellular to periplasm | 2,3-dihydroxicinnamic acid [extracellular space] <-> 2,3-dihydroxicinnamic acid [periplasm] | several | - | - | -
2,3-dihydroxicinnamic acid transport in via proton symport reversible, periplasmatic | 2,3-dihydroxicinnamic acid [periplasm] + H+ [periplasm] <-> 2,3-dihydroxicinnamic acid [cytosol] + H+ [cytosol] | several | - | - | -
3-(2,3-Dihydroxyphenyl)propanoate diffusion extracellular to periplasm | 3-(2,3-Dihydroxyphenyl)propanoate [extracellular space] <-> 3-(2,3-Dihydroxyphenyl)propanoate [periplasm] | several | - | - | -
3-(2,3-Dihydroxyphenyl)propanoate transport in via proton symport reversible, periplasmatic | 3-(2,3-Dihydroxyphenyl)propanoate [periplasm] + H+ [periplasm] <-> 3-(2,3-Dihydroxyphenyl)propanoate [cytosol] + H+ [cytosol] | several | - | - | -
Digoxin 16-Glucuronide diffusion extracellular to periplasm | Digoxin 16-Glucuronide [extracellular space] <-> Digoxin 16-Glucuronide [periplasm] | several | - | - | -
Glucuronate transport in via proton symport Digoxin 16-Glucuronide, periplasmatic | Digoxin 16-Glucuronide [periplasm] + H+ [periplasm] -> Digoxin 16-Glucuronide [cytosol] + H+ [cytosol] | several | - | - | -
beta-glucuronidase reaction product export Digoxin, periplasmatic | Digoxin [cytosol] -> Digoxin [periplasm] | several | - | - | -
Digoxin diffusion extracellular to periplasm | Digoxin [extracellular space] <-> Digoxin [periplasm] | several | - | - | -
Deoxyinosine diffusion extracellular to periplasm | Deoxyinosine [extracellular space] <-> Deoxyinosine [periplasm] | several | - | - | -
deoxyinosine transport in via proton symport, periplasmatic | Deoxyinosine [periplasm] + H+ [periplasm] -> Deoxyinosine [cytosol] + H+ [cytosol] | several | - | - | -
Deleobuvir Glucuronide diffusion extracellular to periplasm | Deleobuvir Glucuronide [extracellular space] <-> Deleobuvir Glucuronide [periplasm] | several | - | - | -
Glucuronate transport in via proton symport Deleobuvir Glucuronide, periplasmatic | Deleobuvir Glucuronide [periplasm] + H+ [periplasm] -> Deleobuvir Glucuronide [cytosol] + H+ [cytosol] | several | - | - | -
beta-glucuronidase reaction product export Deleobuvir, periplasmatic | Deleobuvir [cytosol] -> Deleobuvir [periplasm] | several | - | - | -
Deleobuvir diffusion extracellular to periplasm | Deleobuvir [extracellular space] <-> Deleobuvir [periplasm] | several | - | - | -
Dimethylamine diffusion extracellular to periplasm | Dimethylamine [extracellular space] <-> Dimethylamine [periplasm] | several | - | - | -
Dimethylamine transport via proton symport, reversible, periplasmatic | Dimethylamine [periplasm] + H+ [periplasm] <-> Dimethylamine [cytosol] + H+ [cytosol] | several | - | - | -
Dimethyl sulfoxide diffusion extracellular to periplasm | Dimethyl sulfoxide [extracellular space] <-> Dimethyl sulfoxide [periplasm] | several | - | - | -
Dimethyl sulfide diffusion extracellular to periplasm | Dimethyl sulfide [extracellular space] <-> Dimethyl sulfide [periplasm] | several | - | - | -
beta-glucuronidase reaction product export 5-O-Desmethyl Donepezil, periplasmatic | 5-O-Desmethyl Donepezil [cytosol] -> 5-O-Desmethyl Donepezil [periplasm] | several | - | - | -
5-O-Desmethyl Donepezil diffusion extracellular to periplasm | 5-O-Desmethyl Donepezil [extracellular space] <-> 5-O-Desmethyl Donepezil [periplasm] | several | - | - | -
beta-glucuronidase reaction product export 6-O-Desmethyldonepezil, periplasmatic | 6-O-Desmethyldonepezil [cytosol] -> 6-O-Desmethyldonepezil [periplasm] | several | - | - | -
6-O-Desmethyldonepezil diffusion extracellular to periplasm | 6-O-Desmethyldonepezil [extracellular space] <-> 6-O-Desmethyldonepezil [periplasm] | several | - | - | -
Donepezil Metabolite M11 diffusion extracellular to periplasm | Donepezil Metabolite M11 [extracellular space] <-> Donepezil Metabolite M11 [periplasm] | several | - | - | -
Glucuronate transport in via proton symport Donepezil Metabolite M11, periplasmatic | Donepezil Metabolite M11 [periplasm] + H+ [periplasm] -> Donepezil Metabolite M11 [cytosol] + H+ [cytosol] | several | - | - | -
Donepezil Metabolite M12 diffusion extracellular to periplasm | Donepezil Metabolite M12 [extracellular space] <-> Donepezil Metabolite M12 [periplasm] | several | - | - | -
Glucuronate transport in via proton symport Donepezil Metabolite M12, periplasmatic | Donepezil Metabolite M12 [periplasm] + H+ [periplasm] -> Donepezil Metabolite M12 [cytosol] + H+ [cytosol] | several | - | - | -
Donepezil Metabolite M13 diffusion extracellular to periplasm | Donepezil Metabolite M13 [extracellular space] <-> Donepezil Metabolite M13 [periplasm] | several | - | - | -
Glucuronate transport in via proton symport Donepezil Metabolite M13, periplasmatic | Donepezil Metabolite M13 [periplasm] + H+ [periplasm] -> Donepezil Metabolite M13 [cytosol] + H+ [cytosol] | several | - | - | -
Donepezil Metabolite M14 diffusion extracellular to periplasm | Donepezil Metabolite M14 [extracellular space] <-> Donepezil Metabolite M14 [periplasm] | several | - | - | -
Glucuronate transport in via proton symport Donepezil Metabolite M14, periplasmatic | Donepezil Metabolite M14 [periplasm] + H+ [periplasm] -> Donepezil Metabolite M14 [cytosol] + H+ [cytosol] | several | - | - | -
beta-glucuronidase reaction product export Donepezil Metabolite M9, periplasmatic | Donepezil Metabolite M9 [cytosol] -> Donepezil Metabolite M9 [periplasm] | several | - | - | -
Donepezil Metabolite M9 diffusion extracellular to periplasm | Donepezil Metabolite M9 [extracellular space] <-> Donepezil Metabolite M9 [periplasm] | several | - | - | -
Etravarine Dihydroxylated Glucuronide diffusion extracellular to periplasm | Etravarine Dihydroxylated Glucuronide [extracellular space] <-> Etravarine Dihydroxylated Glucuronide [periplasm] | several | - | - | -
Glucuronate transport in via proton symport Etravarine Dihydroxylated Glucuronide, periplasmatic | Etravarine Dihydroxylated Glucuronide [periplasm] + H+ [periplasm] -> Etravarine Dihydroxylated Glucuronide [cytosol] + H+ [cytosol] | several | - | - | -
beta-glucuronidase reaction product export Etravarine Dihydroxylated (M4  M5  M6), periplasmatic | Etravarine Dihydroxylated (M4, M5, M6) [cytosol] -> Etravarine Dihydroxylated (M4, M5, M6) [periplasm] | several | - | - | -
Etravarine Dihydroxylated (M4, M5, M6) diffusion extracellular to periplasm | Etravarine Dihydroxylated (M4, M5, M6) [extracellular space] <-> Etravarine Dihydroxylated (M4, M5, M6) [periplasm] | several | - | - | -
Dihydroxyvoriconazole Glucuronide diffusion extracellular to periplasm | Dihydroxyvoriconazole Glucuronide [extracellular space] <-> Dihydroxyvoriconazole Glucuronide [periplasm] | several | - | - | -
Glucuronate transport in via proton symport Dihydroxyvoriconazole Glucuronide, periplasmatic | Dihydroxyvoriconazole Glucuronide [periplasm] + H+ [periplasm] -> Dihydroxyvoriconazole Glucuronide [cytosol] + H+ [cytosol] | several | - | - | -
beta-glucuronidase reaction product export Dihydroxyvoriconazole, periplasmatic | Dihydroxyvoriconazole [cytosol] -> Dihydroxyvoriconazole [periplasm] | several | - | - | -
Dihydroxyvoriconazole diffusion extracellular to periplasm | Dihydroxyvoriconazole [extracellular space] <-> Dihydroxyvoriconazole [periplasm] | several | - | - | -
2-deoxy-D-ribose diffusion extracellular to periplasm | 2-deoxy-D-ribose [extracellular space] <-> 2-deoxy-D-ribose [periplasm] | several | - | - | -
Deoxyribose transport via ABC system, periplasmatic | ATP [cytosol] + 2-deoxy-D-ribose [periplasm] + H2O [cytosol] -> ADP [cytosol] + 2-deoxy-D-ribose [cytosol] + H+ [cytosol] + phosphate [cytosol] | several | - | - | -
Deoxyuridine diffusion extracellular to periplasm | Deoxyuridine [extracellular space] <-> Deoxyuridine [periplasm] | several | - | - | -
deoxyuridine transport in via proton symport, periplasmatic | Deoxyuridine [periplasm] + H+ [periplasm] -> Deoxyuridine [cytosol] + H+ [cytosol] | several | - | - | -
Dextrorphan O-Glucuronide diffusion extracellular to periplasm | Dextrorphan O-Glucuronide [extracellular space] <-> Dextrorphan O-Glucuronide [periplasm] | several | - | - | -
Glucuronate transport in via proton symport Dextrorphan O-Glucuronide, periplasmatic | Dextrorphan O-Glucuronide [periplasm] + H+ [periplasm] -> Dextrorphan O-Glucuronide [cytosol] + H+ [cytosol] | several | - | - | -
beta-glucuronidase reaction product export Dextrorphan, periplasmatic | Dextrorphan [cytosol] -> Dextrorphan [periplasm] | several | - | - | -
Dextrorphan diffusion extracellular to periplasm | Dextrorphan [extracellular space] <-> Dextrorphan [periplasm] | several | - | - | -
Efavirenz Glucuronide diffusion extracellular to periplasm | Efavirenz Glucuronide [extracellular space] <-> Efavirenz Glucuronide [periplasm] | several | - | - | -
Glucuronate transport in via proton symport Efavirenz Glucuronide, periplasmatic | Efavirenz Glucuronide [periplasm] + H+ [periplasm] -> Efavirenz Glucuronide [cytosol] + H+ [cytosol] | several | - | - | -
beta-glucuronidase reaction product export Efavirenz, periplasmatic | Efavirenz [cytosol] -> Efavirenz [periplasm] | several | - | - | -
Efavirenz diffusion extracellular to periplasm | Efavirenz [extracellular space] <-> Efavirenz [periplasm] | several | - | - | -
Eltrombopag Glucuronide (M2) diffusion extracellular to periplasm | Eltrombopag Glucuronide (M2) [extracellular space] <-> Eltrombopag Glucuronide (M2) [periplasm] | several | - | - | -
Glucuronate transport in via proton symport Eltrombopag Glucuronide (M2), periplasmatic | Eltrombopag Glucuronide (M2) [periplasm] + H+ [periplasm] -> Eltrombopag Glucuronide (M2) [cytosol] + H+ [cytosol] | several | - | - | -
Eltrombopag M3 (Glucuronide Conjugate) diffusion extracellular to periplasm | Eltrombopag M3 (Glucuronide Conjugate) [extracellular space] <-> Eltrombopag M3 (Glucuronide Conjugate) [periplasm] | several | - | - | -
Glucuronate transport in via proton symport Eltrombopag M3 (Glucuronide Conjugate), periplasmatic | Eltrombopag M3 (Glucuronide Conjugate) [periplasm] + H+ [periplasm] -> Eltrombopag M3 (Glucuronide Conjugate) [cytosol] + H+ [cytosol] | several | - | - | -
Eltrombopag M4 (Glucuronide Conjugate) diffusion extracellular to periplasm | Eltrombopag M4 (Glucuronide Conjugate) [extracellular space] <-> Eltrombopag M4 (Glucuronide Conjugate) [periplasm] | several | - | - | -
Glucuronate transport in via proton symport Eltrombopag M4 (Glucuronide Conjugate), periplasmatic | Eltrombopag M4 (Glucuronide Conjugate) [periplasm] + H+ [periplasm] -> Eltrombopag M4 (Glucuronide Conjugate) [cytosol] + H+ [cytosol] | several | - | - | -
beta-glucuronidase reaction product export Eltrombopag, periplasmatic | Eltrombopag [cytosol] -> Eltrombopag [periplasm] | several | - | - | -
Eltrombopag diffusion extracellular to periplasm | Eltrombopag [extracellular space] <-> Eltrombopag [periplasm] | several | - | - | -
17beta-estradiol 3-glucosiduronic acid diffusion extracellular to periplasm | 17beta-estradiol 3-glucosiduronic acid [extracellular space] <-> 17beta-estradiol 3-glucosiduronic acid [periplasm] | several | - | - | -
Glucuronate transport in via proton symport estradiol-17-glucuronide, periplasmatic | 17beta-estradiol 3-glucosiduronic acid [periplasm] + H+ [periplasm] -> 17beta-estradiol 3-glucosiduronic acid [cytosol] + H+ [cytosol] | several | - | - | -
beta-glucuronidase reaction product export estradiol, periplasmatic | Estradiol c [cytosol] -> Estradiol c [periplasm] | several | - | - | -
estradiol diffusion extracellular to periplasm | Estradiol c [extracellular space] <-> Estradiol c [periplasm] | several | - | - | -
16-Glucuronide-estriol diffusion extracellular to periplasm | 16-Glucuronide-estriol [extracellular space] <-> 16-Glucuronide-estriol [periplasm] | several | - | - | -
Glucuronate transport in via proton symport estriol-16-glucuronide, periplasmatic | 16-Glucuronide-estriol [periplasm] + H+ [periplasm] -> 16-Glucuronide-estriol [cytosol] + H+ [cytosol] | several | - | - | -
beta-glucuronidase reaction product export estriol, periplasmatic | Estriol c [cytosol] -> Estriol c [periplasm] | several | - | - | -
estriol diffusion extracellular to periplasm | Estriol c [extracellular space] <-> Estriol c [periplasm] | several | - | - | -
estrone 3-glucosiduronic acid diffusion extracellular to periplasm | estrone 3-glucosiduronic acid [extracellular space] <-> estrone 3-glucosiduronic acid [periplasm] | several | - | - | -
Glucuronate transport in via proton symport Estrone-3-glucuronide, periplasmatic | estrone 3-glucosiduronic acid [periplasm] + H+ [periplasm] -> estrone 3-glucosiduronic acid [cytosol] + H+ [cytosol] | several | - | - | -
estrone diffusion extracellular to periplasm | Estrone cytosol [extracellular space] <-> Estrone cytosol [periplasm] | several | - | - | -
beta-glucuronidase reaction product export estrone, periplasmatic | Estrone cytosol [cytosol] -> Estrone cytosol [periplasm] | several | - | - | -
etha[c] diffusion extracellular to periplasm | Ethanolamine [extracellular space] <-> Ethanolamine [periplasm] | several | - | - | -
Ethanolamine transport in via proton symport, periplasmatic | Ethanolamine [periplasm] + H+ [periplasm] -> Ethanolamine [cytosol] + H+ [cytosol] | several | - | - | -
ethanesulfonate diffusion extracellular to periplasm | ethanesulfonate [extracellular space] <-> ethanesulfonate [periplasm] | several | - | - | -
ethanesulfonate transport via ABC system, periplasmatic | ATP [cytosol] + ethanesulfonate [periplasm] + H2O [cytosol] -> ADP [cytosol] + ethanesulfonate [cytosol] + H+ [cytosol] + phosphate [cytosol] | several | - | - | -
ethanol diffusion extracellular to periplasm | Ethanol [extracellular space] <-> Ethanol [periplasm] | several | - | - | -
ethanol reversible transport via proton symport, periplasmatic | Ethanol [periplasm] + H+ [periplasm] <-> Ethanol [cytosol] + H+ [cytosol] | several | - | - | -
Ezetimibe Glucuronide diffusion extracellular to periplasm | Ezetimibe Glucuronide [extracellular space] <-> Ezetimibe Glucuronide [periplasm] | several | - | - | -
Glucuronate transport in via proton symport Ezetimibe Glucuronide, periplasmatic | Ezetimibe Glucuronide [periplasm] + H+ [periplasm] -> Ezetimibe Glucuronide [cytosol] + H+ [cytosol] | several | - | - | -
beta-glucuronidase reaction product export Ezetimibe, periplasmatic | Ezetimibe [cytosol] -> Ezetimibe [periplasm] | several | - | - | -
Ezetimibe diffusion extracellular to periplasm | Ezetimibe [extracellular space] <-> Ezetimibe [periplasm] | several | - | - | -
formaldehyde diffusion extracellular to periplasm | formaldehyde [extracellular space] <-> formaldehyde [periplasm] | several | - | - | -
Free Diffusion, periplasmatic | formaldehyde [periplasm] <-> formaldehyde [cytosol] | several | - | - | -
5-Fluorocytosine diffusion extracellular to periplasm | 5-Fluorocytosine [extracellular space] <-> 5-Fluorocytosine [periplasm] | several | - | - | -
5-fluorocytosine transport via Faciliated Diffusion, periplasmatic | 5-Fluorocytosine [periplasm] <-> 5-Fluorocytosine [cytosol] | several | - | - | -
Fe2+ diffusion extracellular to periplasm | Fe2+ [extracellular space] <-> Fe2+ [periplasm] | several | - | - | -
iron (II) transport via ABC system, periplasmatic | ATP [cytosol] + Fe2+ [periplasm] + H2O [cytosol] -> ADP [cytosol] + Fe2+ [cytosol] + H+ [cytosol] + phosphate [cytosol] | several | - | - | -
Fe3+ diffusion extracellular to periplasm | Fe3+ [extracellular space] <-> Fe3+ [periplasm] | several | - | - | -
iron (III) transport via ABC system, periplasmatic | ATP [cytosol] + Fe3+ [periplasm] + H2O [cytosol] -> ADP [cytosol] + Fe3+ [cytosol] + H+ [cytosol] + phosphate [cytosol] | several | 3.6.3.30 | - | -
iron III transport, periplasmatic | Fe3+ [periplasm] -> Fe3+ [cytosol] | several | - | - | -
Ferrichrome diffusion extracellular to periplasm | Ferrichrome [extracellular space] <-> Ferrichrome [periplasm] | several | - | - | -
Ferrichrome transport via ABC module, periplasmatic | ATP [cytosol] + Ferrichrome [periplasm] + H2O [cytosol] -> ADP [cytosol] + Ferrichrome [cytosol] + H+ [cytosol] + phosphate [cytosol] | several | 3.6.3.34 | - | -
Folate secretion, periplasmatic | Folate [cytosol] -> Folate [periplasm] | several | - | - | -
Folate diffusion extracellular to periplasm | Folate [extracellular space] <-> Folate [periplasm] | several | - | - | -
Formate diffusion extracellular to periplasm | Formate [extracellular space] <-> Formate [periplasm] | several | - | - | -
formate transport via diffusion, periplasmatic | Formate [periplasm] <-> Formate [cytosol] | several | - | - | -
D-Fructuronate diffusion extracellular to periplasm | D-Fructuronate [extracellular space] <-> D-Fructuronate [periplasm] | several | - | - | -
D-fructuronate transport via proton symport, reversible, periplasmatic | D-Fructuronate [periplasm] + H+ [periplasm] <-> D-Fructuronate [cytosol] + H+ [cytosol] | several | - | - | -
D-Fructose diffusion extracellular to periplasm | D-Fructose [extracellular space] <-> D-Fructose [periplasm] | several | - | - | -
D-fructose transport via PEP:Pyr PTS, periplasmatic | D-Fructose [periplasm] + Phosphoenolpyruvate [cytosol] -> D-Fructose 1-phosphate [cytosol] + Pyruvate [cytosol] | several | - | - | -
L-Fucose 1-phosphate diffusion extracellular to periplasm | L-Fucose 1-phosphate [extracellular space] <-> L-Fucose 1-phosphate [periplasm] | several | - | - | -
Fucose 1-phosphate transport via phosphate antiport, periplasmatic | L-Fucose 1-phosphate [periplasm] + 2 phosphate [cytosol] <-> L-Fucose 1-phosphate [cytosol] + 2 phosphate [periplasm] | several | - | - | -
Fumarate diffusion extracellular to periplasm | Fumarate [extracellular space] <-> Fumarate [periplasm] | several | - | - | -
Fumarate transport via proton symport (2 H), periplasmatic | Fumarate [periplasm] + 2 H+ [periplasm] -> Fumarate [cytosol] + 2 H+ [cytosol] | several | - | - | -
Fumarate transport via diffusion, periplasmatic | Fumarate [cytosol] <-> Fumarate [periplasm] | several | - | - | -
fumarate irreversible transport via symport, periplasmatic | Fumarate [periplasm] + H+ [periplasm] -> Fumarate [cytosol] + H+ [cytosol] | several | - | - | -
fluvstatin-glucuronide diffusion extracellular to periplasm | fluvstatin-glucuronide [extracellular space] <-> fluvstatin-glucuronide [periplasm] | several | - | - | -
Glucuronate transport in via proton symport fluvstatin-glucuronide, periplasmatic | fluvstatin-glucuronide [periplasm] + H+ [periplasm] -> fluvstatin-glucuronide [cytosol] + H+ [cytosol] | several | - | - | -
des-isopropyl-dihydro-fluvastatin-tetranor-glucuronide diffusion extracellular to periplasm | des-isopropyl-dihydro-fluvastatin-tetranor-glucuronide [extracellular space] <-> des-isopropyl-dihydro-fluvastatin-tetranor-glucuronide [periplasm] | several | - | - | -
Glucuronate transport in via proton symport des-isopropyl-dihydro-fluvastatin-tetranor-glucuronide, periplasmatic | des-isopropyl-dihydro-fluvastatin-tetranor-glucuronide [periplasm] + H+ [periplasm] -> des-isopropyl-dihydro-fluvastatin-tetranor-glucuronide [cytosol] + H+ [cytosol] | several | - | - | -
beta-glucuronidase reaction product export des-isopropyl-dihydro-fluvastatin-tetranor, periplasmatic | des-isopropyl-dihydro-fluvastatin-tetranor [cytosol] -> des-isopropyl-dihydro-fluvastatin-tetranor [periplasm] | several | - | - | -
des-isopropyl-dihydro-fluvastatin-tetranor diffusion extracellular to periplasm | des-isopropyl-dihydro-fluvastatin-tetranor [extracellular space] <-> des-isopropyl-dihydro-fluvastatin-tetranor [periplasm] | several | - | - | -
beta-glucuronidase reaction product export fluvastatin, periplasmatic | fluvastatin [cytosol] -> fluvastatin [periplasm] | several | - | - | -
fluvastatin diffusion extracellular to periplasm | fluvastatin [extracellular space] <-> fluvastatin [periplasm] | several | - | - | -
D-Glucose 6-phosphate diffusion extracellular to periplasm | D-Glucose 6-phosphate [extracellular space] <-> D-Glucose 6-phosphate [periplasm] | several | - | - | -
Glucose-6-phosphate transport via phosphate antiport, periplasmatic | D-Glucose 6-phosphate [periplasm] + 2 phosphate [cytosol] -> D-Glucose 6-phosphate [cytosol] + 2 phosphate [periplasm] | several | - | - | -
D-Galactonate diffusion extracellular to periplasm | D-Galactonate [extracellular space] <-> D-Galactonate [periplasm] | several | - | - | -
D-galactonate transport via proton symport, reversible, periplasmatic | D-Galactonate [periplasm] + H+ [periplasm] <-> D-Galactonate [cytosol] + H+ [cytosol] | several | - | - | -
D-Galactarate diffusion extracellular to periplasm | D-Galactarate [extracellular space] <-> D-Galactarate [periplasm] | several | - | - | -
galactarate transport in via proton symport, periplasmatic | D-Galactarate [periplasm] + H+ [periplasm] <-> D-Galactarate [cytosol] + H+ [cytosol] | several | - | - | -
galactitol diffusion extracellular to periplasm | galactitol [extracellular space] <-> galactitol [periplasm] | several | - | - | -
Galactitol transport via PEP:Pyr PTS, periplasmatic | galactitol [periplasm] + Phosphoenolpyruvate [cytosol] -> Galactitol 1-phosphate [cytosol] + Pyruvate [cytosol] | several | - | - | -
galacturonate transport in via proton symport, periplasmatic | D-Galacturonate [cytosol] + H+ [cytosol] <-> D-Galacturonate [periplasm] + H+ [periplasm] | several | - | - | -
D-Galacturonate diffusion extracellular to periplasm | D-Galacturonate [extracellular space] <-> D-Galacturonate [periplasm] | several | - | - | -
D-Galactose diffusion extracellular to periplasm | D-Galactose [extracellular space] <-> D-Galactose [periplasm] | several | - | - | -
D-galactose transport via ABC system, periplasmatic | ATP [cytosol] + D-Galactose [periplasm] + H2O [cytosol] -> ADP [cytosol] + D-Galactose [cytosol] + H+ [cytosol] + phosphate [cytosol] | several | 3.6.3.17 | - | -
Galactose Transport (Uniport), periplasmatic | D-Galactose [periplasm] <-> D-Galactose [cytosol] | several | - | - | -
D-Galactose Transport via Proton Symport, periplasmatic | D-Galactose [periplasm] + 2 H+ [periplasm] -> D-Galactose [cytosol] + 2 H+ [cytosol] | several | - | - | -
D-Glucosamine diffusion extracellular to periplasm | D-Glucosamine [extracellular space] <-> D-Glucosamine [periplasm] | several | - | - | -
D-glucosamine transport via PEP:Pyr PTS, periplasmatic | D-Glucosamine [periplasm] + Phosphoenolpyruvate [cytosol] -> D-Glucosamine 6-phosphate [cytosol] + Pyruvate [cytosol] | several | - | - | -
gamma-butyrobetaine transport, periplasmatic | gamma-butyrobetaine [cytosol] -> gamma-butyrobetaine [periplasm] | several | - | - | -
Glycocholate diffusion extracellular to periplasm | glycocholate [extracellular space] <-> glycocholate [periplasm] | several | - | - | -
glucuronide-conjugate of 3-methoxy-acetaminophen diffusion extracellular to periplasm | glucuronide-conjugate of 3-methoxy-acetaminophen [extracellular space] <-> glucuronide-conjugate of 3-methoxy-acetaminophen [periplasm] | several | - | - | -
Glucuronate transport in via proton symport glucuronide-conjugate of 3-methoxy-acetaminophen, periplasmatic | glucuronide-conjugate of 3-methoxy-acetaminophen [periplasm] + H+ [periplasm] -> glucuronide-conjugate of 3-methoxy-acetaminophen [cytosol] + H+ [cytosol] | several | - | - | -
D-gluconate diffusion extracellular to periplasm | D-gluconate [extracellular space] <-> D-gluconate [periplasm] | several | - | - | -
D-gluconate transport via proton symport, reversible, periplasmatic | D-gluconate [periplasm] + H+ [periplasm] <-> D-gluconate [cytosol] + H+ [cytosol] | several | - | - | -
D-glucarate(2-) diffusion extracellular to periplasm | D-glucarate(2-) [extracellular space] <-> D-glucarate(2-) [periplasm] | several | - | - | -
glucarate transport in via proton symport, periplasmatic | D-glucarate(2-) [periplasm] + H+ [periplasm] <-> D-glucarate(2-) [cytosol] + H+ [cytosol] | several | - | - | -
D-glucuronate diffusion extracellular to periplasm | D-glucuronate [extracellular space] <-> D-glucuronate [periplasm] | several | - | - | -
glucuronate transport in via proton symport, periplasmatic | D-glucuronate [periplasm] + H+ [periplasm] <-> D-glucuronate [cytosol] + H+ [cytosol] | several | - | - | -
D-glucose diffusion extracellular to periplasm | D-glucose [extracellular space] <-> D-glucose [periplasm] | several | - | - | -
D-glucose transport via ABC system, periplasmatic | ATP [cytosol] + D-glucose [periplasm] + H2O [cytosol] -> ADP [cytosol] + D-glucose [cytosol] + H+ [cytosol] + phosphate [cytosol] | several | 3.6.3.17 | - | -
D-glucose transport via PEP:Pyr PTS, periplasmatic | D-glucose [periplasm] + Phosphoenolpyruvate [cytosol] -> D-Glucose 6-phosphate [cytosol] + Pyruvate [cytosol] | several | - | - | -
L-glutamine diffusion extracellular to periplasm | L-glutamine [extracellular space] <-> L-glutamine [periplasm] | several | - | - | -
L-glutamine transport via ABC system, periplasmatic | ATP [cytosol] + L-glutamine [periplasm] + H2O [cytosol] -> ADP [cytosol] + L-glutamine [cytosol] + H+ [cytosol] + phosphate [cytosol] | several | 3.6.3.21 | - | -
L-glutamine reversible transport via proton symport, periplasmatic | L-glutamine [periplasm] + H+ [periplasm] <-> L-glutamine [cytosol] + H+ [cytosol] | several | - | - | -
Galantamine Glucuronide diffusion extracellular to periplasm | Galantamine Glucuronide [extracellular space] <-> Galantamine Glucuronide [periplasm] | several | - | - | -
Glucuronate transport in via proton symport Galantamine Glucuronide, periplasmatic | Galantamine Glucuronide [periplasm] + H+ [periplasm] -> Galantamine Glucuronide [cytosol] + H+ [cytosol] | several | - | - | -
beta-glucuronidase reaction product export Galantamine, periplasmatic | Galantamine [cytosol] -> Galantamine [periplasm] | several | - | - | -
Galantamine diffusion extracellular to periplasm | Galantamine [extracellular space] <-> Galantamine [periplasm] | several | - | - | -
L-glutamate diffusion extracellular to periplasm | L-glutamate [extracellular space] <-> L-glutamate [periplasm] | several | - | - | -
L-glutamate transport via ABC system, periplasmatic | ATP [cytosol] + L-glutamate [periplasm] + H2O [cytosol] -> ADP [cytosol] + L-glutamate [cytosol] + H+ [cytosol] + phosphate [cytosol] | several | 3.6.3.21 | - | -
L-glutamate transport in via proton symport, periplasmatic | L-glutamate [periplasm] + H+ [periplasm] -> L-glutamate [cytosol] + H+ [cytosol] | several | - | - | -
Major Facilitator (Mfs) Tcdb:2.A.18.6.3, periplasmatic | L-glutamate [periplasm] + Sodium [periplasm] -> L-glutamate [cytosol] + Sodium [cytosol] | several | - | - | -

Subsystem: Transport, periplasmatic